Transport [c, e] in Saccharomyces cerevisiae S288C
Subsystem of Model Exported from COBRA Toolbox (hongzhonglu/yeast_GEM_multi_omics_analysis), a genome-scale metabolic model of Saccharomyces cerevisiae S288C. It holds 210 reactions and 90 genes.

1. ATPase, cytosolic (r_0227)
   ATP + H2O -> ADP + H+ + phosphate  (cytoplasm)
   Genes: (PMP1 and PMP2 and PMA1) or (PMP1 and PMP2 and PMA2) or YND1

2. (R,R)-butanediol transport (r_1097)
   (R,R)-2,3-butanediol (s_0035) <-> (R,R)-2,3-butanediol (s_0036)  (cytoplasm)

3. 2-methylbutyl transport (r_1098)
   2-methylbutyl acetate (s_0172) -> 2-methylbutyl acetate (s_0173)  (cytoplasm)

4. 5-formyltetrahydrofolic acid transport (r_1103)
   5-formyltetrahydrofolic acid (s_0320) <-> 5-formyltetrahydrofolic acid (s_0319)  (cytoplasm)

5. acetic ester transport (r_1107)
   ethyl acetate (s_0685) -> ethyl acetate (s_0686)  (cytoplasm)

6. adenine transport (r_1108)
   adenine (s_0384) + H+ (s_0796) -> adenine (s_0383) + H+ (s_0794)  (cytoplasm)
   Genes: FCY2 or FCY21 or FCY22

7. ammonia transport (r_1115)
   ammonium (s_0420) <-> ammonium (s_0419)  (cytoplasm)
   Genes: ATO3 or MEP1 or MEP2 or MEP3

8. choline transport (r_1125)
   choline (s_0513) + H+ (s_0796) -> choline (s_0512) + H+ (s_0794)  (cytoplasm)
   Genes: HNM1

9. cytosine transport (r_1133)
   cytosine (s_0546) + H+ (s_0796) -> cytosine (s_0545) + H+ (s_0794)  (cytoplasm)
   Genes: FCY2 or FCY21 or FCY22 or TPN1

10. D-fructose transport (r_1134)
   D-fructose (s_0554) -> D-fructose (s_0553)  (cytoplasm)
   Genes: HXT15 or HXT7 or HXT6 or HXT3 or HXT13 or HXT10 or HXT4 or HXT1 or HXT5 or HXT8 or HXT9 or HXT16 or HXT2 or HXT17 or HXT11
   Note: equation curated (Issue #332)

11. D-mannose transport (r_1139)
   D-mannose (s_0572) + H+ (s_0796) -> D-mannose (s_0571) + H+ (s_0794)  (cytoplasm)
   Genes: HXT15 or HXT7 or HXT1 or HXT6 or HXT3 or HXT13 or HXT10 or HXT5 or HXT8 or HXT9 or HXT16 or HXT17 or HXT11

12. episterol transport (r_1146)
   episterol (s_0659) <-> episterol (s_0657)  (cytoplasm)
   Genes: PDR11 or AUS1

13. ergosterol transport (r_1147)
   ergosterol (s_0668) <-> ergosterol (s_0666)  (cytoplasm)
   Genes: PDR11 or AUS1

14. ethanolamine transport (r_1149)
   ethanolamine (s_0684) <-> ethanolamine (s_0683)  (cytoplasm)
   Genes: HNM1

15. fecosterol transport (r_1161)
   fecosterol (s_0702) <-> fecosterol (s_0700)  (cytoplasm)
   Genes: PDR11 or AUS1

16. folic acid transport (r_1164)
   folate (s_0720) <-> folate (s_0719)  (cytoplasm)

17. glucose transport (r_1166)
   D-glucose (s_0565) -> D-glucose (s_0563)  (cytoplasm)
   Genes: HXT15 or MPH2 or HXT7 or HXT6 or HXT3 or STL1 or HXT13 or HXT10 or HXT4 or HXT1 or HXT5 or HXT8 or HXT9 or HXT16 or MPH3 or GAL2 or HXT2 or HXT17 or HXT11 or CIN10

18. glutathione transport (r_1167)
   glutathione (s_0751) -> glutathione (s_0750)  (cytoplasm)
   Genes: OPT1

19. glycerol transport (r_1171)
   glycerol (s_0766) + H+ (s_0796) -> glycerol (s_0765) + H+ (s_0794)  (cytoplasm)
   Genes: STL1 or GUP1 or GUP2

20. glycine transport (r_1173)
   H+ (s_0796) + L-glycine (s_1004) <-> H+ (s_0794) + L-glycine (s_1003)  (cytoplasm)
   Genes: AGP1 or GAP1 or TAT2 or PUT4 or DIP5

21. guanine transport (r_1176)
   guanine (s_0788) + H+ (s_0796) <-> guanine (s_0787) + H+ (s_0794)  (cytoplasm)
   Genes: FCY2 or FCY21 or FCY22

22. inositol transport (r_1177)
   H+ (s_0796) + myo-inositol (s_1154) -> H+ (s_0794) + myo-inositol (s_1153)  (cytoplasm)
   Genes: ITR1 or ITR2

23. iron (II) transport (r_1178)
   iron(2+) (s_0925) -> iron(2+) (s_0924)  (cytoplasm)
   Genes: FET4 or FET3

24. isoamyl acetate transport (r_1180)
   isoamyl acetate (s_0927) -> isoamyl acetate (s_0928)  (cytoplasm)

25. isobutyl acetate transport (r_1181)
   isobutyl acetate (s_0935) -> isobutyl acetate (s_0936)  (cytoplasm)

26. L-alanine transport (r_1183)
   H+ (s_0796) + L-alanine (s_0956) <-> H+ (s_0794) + L-alanine (s_0955)  (cytoplasm)
   Genes: AGP1 or GAP1 or PUT4 or DIP5

27. L-asparagine transport (r_1186)
   H+ (s_0796) + L-asparagine (s_0970) <-> H+ (s_0794) + L-asparagine (s_0969)  (cytoplasm)
   Genes: AGP1 or GNP1 or GAP1 or DIP5

28. L-aspartate transport (r_1190)
   H+ (s_0796) + L-aspartate (s_0974) <-> H+ (s_0794) + L-aspartate (s_0973)  (cytoplasm)
   Genes: AGP3 or GAP1 or DIP5

29. L-cystine transport (r_1192)
   H+ (s_0796) + L-cysteine (s_0982) <-> H+ (s_0794) + L-cysteine (s_0981)  (cytoplasm)
   Genes: BAP2 or TAT1 or AGP1 or BAP3 or GNP1 or GAP1 or TAT2

30. L-glutamate transport (r_1196)
   H+ (s_0796) + L-glutamate (s_0992) <-> H+ (s_0794) + L-glutamate (s_0991)  (cytoplasm)
   Genes: AGP1 or AGP3 or GAP1 or DIP5

31. L-glutamine transport (r_1199)
   H+ (s_0796) + L-glutamine (s_1000) <-> H+ (s_0794) + L-glutamine (s_0999)  (cytoplasm)
   Genes: AGP1 or GNP1 or GAP1 or DIP5

32. L-histidine transport (r_1201)
   H+ (s_0796) + L-histidine (s_1007) <-> H+ (s_0794) + L-histidine (s_1006)  (cytoplasm)
   Genes: TAT1 or HIP1 or GAP1

33. L-isoleucine transport (r_1205)
   H+ (s_0796) + L-isoleucine (s_1017) <-> H+ (s_0794) + L-isoleucine (s_1016)  (cytoplasm)
   Genes: BAP2 or TAT1 or AGP1 or BAP3 or GAP1

34. L-leucine transport (r_1211)
   H+ (s_0796) + L-leucine (s_1022) <-> H+ (s_0794) + L-leucine (s_1021)  (cytoplasm)
   Genes: BAP2 or TAT1 or AGP1 or BAP3 or GNP1 or GAP1

35. L-lysine transport (r_1213)
   H+ (s_0796) + L-lysine (s_1026) <-> H+ (s_0794) + L-lysine (s_1025)  (cytoplasm)
   Genes: GAP1 or LYP1

36. L-methionine transport (r_1214)
   H+ (s_0796) + L-methionine (s_1030) <-> H+ (s_0794) + L-methionine (s_1029)  (cytoplasm)
   Genes: BAP2 or AGP1 or BAP3 or GNP1 or MUP1 or MUP3 or GAP1

37. L-phenylalanine transport (r_1215)
   H+ (s_0796) + L-phenylalanine (s_1033) <-> H+ (s_0794) + L-phenylalanine (s_1032)  (cytoplasm)
   Genes: BAP2 or AGP1 or BAP3 or GAP1 or TAT2

38. L-serine transport (r_1217)
   H+ (s_0796) + L-serine (s_1041) <-> H+ (s_0794) + L-serine (s_1039)  (cytoplasm)
   Genes: AGP1 or GNP1 or AGP3 or GAP1 or DIP5 or TMS1

39. L-threonine transport (r_1218)
   H+ (s_0796) + L-threonine (s_1046) <-> H+ (s_0794) + L-threonine (s_1045)  (cytoplasm)
   Genes: AGP1 or GNP1 or GAP1

40. L-tryptophan transport (r_1219)
   H+ (s_0796) + L-tryptophan (s_1049) <-> H+ (s_0794) + L-tryptophan (s_1048)  (cytoplasm)
   Genes: BAP2 or TAT1 or BAP3 or GAP1 or TAT2

41. L-tyrosine transport (r_1223)
   H+ (s_0796) + L-tyrosine (s_1052) <-> H+ (s_0794) + L-tyrosine (s_1051)  (cytoplasm)
   Genes: BAP2 or TAT1 or AGP1 or BAP3 or GAP1 or TAT2

42. L-valine transport (r_1224)
   H+ (s_0796) + L-valine (s_1057) <-> H+ (s_0794) + L-valine (s_1056)  (cytoplasm)
   Genes: BAP2 or TAT1 or AGP1 or BAP3 or GAP1

43. lanosterol transport (r_1225)
   lanosterol (s_1061) <-> lanosterol (s_1059)  (cytoplasm)
   Genes: PDR11 or AUS1

44. maltose transport (r_1227)
   H+ (s_0796) + maltose (s_1106) -> H+ (s_0794) + maltose (s_1105)  (cytoplasm)
   Genes: MAL31 or MPH2 or MAL11 or MPH3

45. nicotinate transport (r_1235)
   nicotinate (s_1220) <-> nicotinate (s_1219)  (cytoplasm)
   Genes: TNA1

46. phenethyl acetate transport (r_1243)
   phenethyl acetate (s_1316) -> phenethyl acetate (s_1317)  (cytoplasm)

47. phosphate transport (r_1244)
   H+ (s_0796) + phosphate (s_1324) <-> H+ (s_0794) + phosphate (s_1322)  (cytoplasm)
   Genes: PHO89 or PHO87 or PHO90 or PHO84 or PHO91

48. potassium transport (r_1249)
   H+ (s_0796) + potassium (s_1374) <-> H+ (s_0794) + potassium (s_1373)  (cytoplasm)
   Genes: NHX1 or TRK1

49. putrescine transport (r_1251)
   H+ (s_0794) + putrescine (s_1390) <-> H+ (s_0796) + putrescine (s_1389)  (cytoplasm)
   Genes: TPO1 or TPO4

50. S-adenosyl-L-methionine transport (r_1255)
   H+ (s_0796) + S-adenosyl-L-methionine (s_1418) -> H+ (s_0794) + S-adenosyl-L-methionine (s_1416)  (cytoplasm)
   Genes: SAM3

51. sodium proton antiporter (r_1258)
   H+ (s_0796) + sodium (s_1437) <-> H+ (s_0794) + sodium (s_1438)  (cytoplasm)
   Genes: NHX1 or NHA1

52. spermidine transport (r_1260)
   H+ (s_0794) + spermidine (s_1440) <-> H+ (s_0796) + spermidine (s_1439)  (cytoplasm)
   Genes: AGP2 or DUR3 or GAP1 or TPO1 or TPO4 or SAM3

53. spermine transport (r_1262)
   H+ (s_0794) + spermine (s_1443) <-> H+ (s_0796) + spermine (s_1442)  (cytoplasm)
   Genes: TPO2 or TPO1 or TPO4 or TPO3

54. sulfate uniport (r_1266)
   sulphate (s_1468) -> sulphate (s_1467)  (cytoplasm)
   Genes: SUL1 or SUL2

55. taurine transport (r_1268)
   taurine (s_1471) <-> taurine (s_1472)  (cytoplasm)

56. water diffusion (r_1277)
   H2O (s_0805) <-> H2O (s_0803)  (cytoplasm)
   Genes: AQY2 or AQY1

57. 2-isopropylmalate transport (r_1573)
   2-isopropylmalate (s_0162) <-> 2-isopropylmalate (s_0163)  (cytoplasm)

58. 2-methyl-1-butanol transport (r_1575)
   2-methylbutanol (s_0169) <-> 2-methylbutanol (s_0170)  (cytoplasm)

59. 2-methylbutanal transport (r_1578)
   2-methylbutanal (s_0166) <-> 2-methylbutanal (s_0167)  (cytoplasm)

60. 2-methylpropanal transport (r_1582)
   isobutyraldehyde (s_0937) <-> isobutyraldehyde (s_0938)  (cytoplasm)

61. 2-phenylethanol transport (r_1590)
   2-phenylethanol (s_0186) <-> 2-phenylethanol (s_0185)  (cytoplasm)

62. 3-methyl-oxopentanoate trasport (r_1597)
   (S)-3-methyl-2-oxopentanoate (s_0058) <-> (S)-3-methyl-2-oxopentanoate (s_0056)  (cytoplasm)

63. 3-methylbutanal transport (r_1599)
   3-methylbutanal (s_0234) <-> 3-methylbutanal (s_0235)  (cytoplasm)
   Note: MetaNetX ID curated (PR #220)

64. 4-aminobenzoate transport (r_1605)
   4-aminobenzoate (s_0271) <-> 4-aminobenzoate (s_0272)  (cytoplasm)

65. 7,8-diaminononanoate transport (r_1628)
   7,8-diaminononanoate (s_0342) <-> 7,8-diaminononanoate (s_0341)  (cytoplasm)

66. acetaldehyde transport (r_1633)
   acetaldehyde (s_0360) <-> acetaldehyde (s_0359)  (cytoplasm)

67. citrate transport (r_1686)
   citrate (s_0523) <-> citrate (s_0522)  (cytoplasm)

68. CO2 transport (r_1697)
   CO2 (s_0456) <-> CO2 (s_0458)  (cytoplasm)

69. D-glucosamine 6-phosphate uniport (r_1713)
   alpha-D-glucosamine 6-phosphate (s_0413) <-> alpha-D-glucosamine 6-phosphate (s_0412)  (cytoplasm)

70. deoxyadenosine transport (r_1728)
   2'-deoxyadenosine (s_0133) -> 2'-deoxyadenosine (s_0132)  (cytoplasm)

71. deoxycytidine transport (r_1731)
   deoxycytidine (s_0611) -> deoxycytidine (s_0610)  (cytoplasm)

72. deoxyguanosine transport (r_1732)
   2'-deoxyguanosine (s_0135) -> 2'-deoxyguanosine (s_0134)  (cytoplasm)

73. deoxyinosine transport (r_1733)
   2'-deoxyinosine (s_0137) -> 2'-deoxyinosine (s_0136)  (cytoplasm)

74. dTTP uniport (r_1750)
   dTTP (s_0651) <-> dTTP (s_0650)  (cytoplasm)

75. ethanol transport (r_1762)
   ethanol (s_0680) <-> ethanol (s_0681)  (cytoplasm)

76. myristate (n-C14:0) transport (r_1777)
   myristate (s_1163) <-> myristate (s_1161)  (cytoplasm)

77. formate transport (r_1796)
   fumarate (s_0726) <-> fumarate (s_0725)  (cytoplasm)

78. glycoaldehyde transport (r_1813)
   glycolaldehyde (s_0776) <-> glycolaldehyde (s_0775)  (cytoplasm)

79. guanosine transport (r_1823)
   guanosine (s_0791) -> guanosine (s_0790)  (cytoplasm)

80. H+ diffusion (r_1824)
   H+ (s_0796) -> H+ (s_0794)  (cytoplasm)

81. hypoxanthine transport (r_1842)
   hypoxanthine (s_0844) <-> hypoxanthine (s_0843)  (cytoplasm)

82. indole-3-acetaldehyde transport (r_1845)
   indol-3-ylacetaldehyde (s_0850) <-> indol-3-ylacetaldehyde (s_0851)  (cytoplasm)

83. inosine transport (r_1848)
   inosine (s_0857) -> inosine (s_0856)  (cytoplasm)

84. isoamyl alcohol transport (r_1863)
   isoamylol (s_0929) <-> isoamylol (s_0930)  (cytoplasm)

85. isobutyl alcohol transport (r_1868)
   isobutanol (s_0932) <-> isobutanol (s_0933)  (cytoplasm)

86. L-arabinitol transport (r_1876)
   L-arabinitol (s_0962) <-> L-arabinitol (s_0961)  (cytoplasm)

87. L-homoserine transport (r_1895)
   L-homoserine (s_1015) <-> L-homoserine (s_1014)  (cytoplasm)

88. L-malate transport (r_1901)
   (S)-malate (s_0067) <-> (S)-malate (s_0066)  (cytoplasm)

89. alpha-ketoglutarate/malate transporter (r_1652)
   (S)-malate (s_0067) + 2-oxoglutarate (s_0180) <-> (S)-malate (s_0066) + 2-oxoglutarate (s_0181)  (cytoplasm)

90. 2-oxoglutarate transport (r_1588)
   2-oxoglutarate (s_0181) <-> 2-oxoglutarate (s_0180)  (cytoplasm)

91. L-sorbose transport (r_1910)
   L-sorbose (s_1044) <-> L-sorbose (s_1043)  (cytoplasm)
   Genes: HXT15 or HXT7 or HXT6 or HXT3 or HXT13 or HXT10 or HXT4 or HXT5 or HXT8 or HXT9 or HXT16 or HXT17 or HXT11

92. NMN transport (r_1972)
   NMN (s_1225) -> NMN (s_1224)  (cytoplasm)

93. O2 transport (r_1979)
   oxygen (s_1277) <-> oxygen (s_1275)  (cytoplasm)

94. oxaloacetate transport (r_1988)
   oxaloacetate (s_1271) <-> oxaloacetate (s_1272)  (cytoplasm)

95. oxidized glutathione uniport (r_1990)
   glutathione disulfide (s_0755) -> glutathione disulfide (s_0754)  (cytoplasm)
   Genes: OPT1

96. PAP uniport (r_1998)
   adenosine 3',5'-bismonophosphate (s_0391) <-> adenosine 3',5'-bismonophosphate (s_0390)  (cytoplasm)

97. phenylacetaldehyde transport (r_2002)
   phenylacetaldehyde (s_1318) <-> phenylacetaldehyde (s_1319)  (cytoplasm)

98. succinate transport (r_2057)
   succinate (s_1459) <-> succinate (s_1458)  (cytoplasm)

99. thymidine transport (r_2075)
   thymidine (s_1494) <-> thymidine (s_1493)  (cytoplasm)

100. tryptophol transport (r_2084)
   tryptophol (s_1529) <-> tryptophol (s_1530)  (cytoplasm)

101. xanthine transport (r_2101)
   9H-xanthine (s_0358) <-> 9H-xanthine (s_0357)  (cytoplasm)

102. xanthosine transport (r_2103)
   xanthosine (s_1564) -> xanthosine (s_1563)  (cytoplasm)

103. 14-demethyllanosterol transport (r_2136)
   14-demethyllanosterol (s_2766) <-> 14-demethyllanosterol (s_0122)  (cytoplasm)

104. ergosta-5,7,22,24(28)-tetraen-3beta-ol transport (r_2139)
   ergosta-5,7,22,24(28)-tetraen-3beta-ol (s_2768) <-> ergosta-5,7,22,24(28)-tetraen-3beta-ol (s_0662)  (cytoplasm)

105. octanoate (n-C8:0) transport (r_2184)
   octanoate (s_1250) <-> octanoate (s_1248)  (cytoplasm)

106. decanoate (n-C10:0) transport (r_2185)
   decanoate (s_0597) <-> decanoate (s_0595)  (cytoplasm)

107. Broad-range acid phosphatase DET1 (EC 3.1.3.-) (Decreased ergosterol transport protein 1) (r_4225)
   ATP + H2O + sterols <-> ADP + H+ + phosphate + sterols  (cytoplasm)
   Genes: DET1 or YOL075C
   Note: added after new annotation (PR #142)

108. glycerol 2-phosphate(2-) transport (r_4341)
   glycerol 2-phosphate(2-) (s_4063) <-> glycerol 2-phosphate(2-) (s_4062)  (cytoplasm)

109. L-Threonine phosphate transport in via proton symport (r_4343)
   H+ (s_0796) + O-phospho-L-threonine (s_4065) <-> H+ (s_0794) + O-phospho-L-threonine (s_4064)  (cytoplasm)

110. Guanosine transport via proton symport (r_4346)
   H+ (s_0796) + guanosine 2'-monophosphate (s_4067) <-> H+ (s_0794) + guanosine 2'-monophosphate (s_4066)  (cytoplasm)
   Note: added after the Biolog update (PR #149); guanosine 2'-monophosphate_P Source

111. Guanosine transport via proton symport(for 3'-GMP) (r_4348)
   H+ (s_0796) + 3'-GMP (s_4069) <-> H+ (s_0794) + 3'-GMP (s_4068)  (cytoplasm)
   Note: added after the Biolog update (PR #149); 3'-GMP_P Source

112. 2-Phosphoglycolate transport in/out via proton symport (r_4349)
   H+ (s_0796) + 2-phosphoglycolate (s_4070) <-> H+ (s_0794) + 2-phosphoglycolate (s_4071)  (cytoplasm)

113. cysteamine S-phosphate transport via proton symport (r_4352)
   cysteamine S-phosphate (s_4075) <-> cysteamine S-phosphate (s_4072)  (cytoplasm)
   Note: added after the Biolog update (PR #149); cysteamine S-phosphate_P Source

114. 2-aminobutyrate transport (r_4356)
   H+ (s_0796) + 2-aminobutanoate (s_4080) <-> H+ (s_0794) + 2-aminobutanoate (s_4079)  (cytoplasm)
   Note: added after the Biolog update (PR #149); 2-aminobutanoate_N Source

115. Uridine 2'-phosphate transport in via proton symport (r_4358)
   H+ (s_0796) + uridine 2'-phosphate (s_4082) <-> H+ (s_0794) + uridine 2'-phosphate (s_4081)  (cytoplasm)

116. 3'-UMP transport in via proton symport (r_4360)
   H+ (s_0796) + 3'-UMP (s_4084) <-> H+ (s_0794) + 3'-UMP (s_4083)  (cytoplasm)

117. Gly-Met transport via proton symport (r_4361)
   H+ (s_0796) + Gly-Met (s_4085) <-> H+ (s_0794) + Gly-Met (s_4086)  (cytoplasm)
   Genes: DAL5 or PTR2

118. N-phosphocreatine transport (r_4364)
   H+ (s_0796) + N-phosphocreatine (s_4090) <-> H+ (s_0794) + N-phosphocreatine (s_4088)  (cytoplasm)
   Note: added after the Biolog update (PR #149); N-phosphocreatine_P Source

119. creatinine transport (r_4365)
   H+ (s_0796) + creatinine (s_4091) <-> H+ (s_0794) + creatinine (s_4089)  (cytoplasm)
   Note: added after the Biolog update (PR #149); N-phosphocreatine_P Source

120. L-arginine phosphate transport in/out via proton symport (r_4367)
   H+ (s_0796) + N(omega)-phospho-L-arginine (s_4093) <-> H+ (s_0794) + N(omega)-phospho-L-arginine (s_4092)  (cytoplasm)

121. Tripolyphosphate transport in via proton symport (r_4369)
   H+ (s_0796) + triphosphate (s_4099) <-> H+ (s_0794) + triphosphate (s_4098)  (cytoplasm)

122. Cytidine- 2'- Monophosphate transport in via proton symport (r_4371)
   H+ (s_0796) + cytidine 2'-phosphate (s_4101) <-> H+ (s_0794) + cytidine 2'-phosphate (s_4100)  (cytoplasm)

123. 2',3'-Cyclic UMP transport in via proton symport (r_4373)
   H+ (s_0796) + 2',3'-cyclic UMP (s_4103) <-> H+ (s_0794) + 2',3'-cyclic UMP (s_4102)  (cytoplasm)

124. 3-Sulfino-L-alanine transport via proton antiport (r_4375)
   H+ (s_0796) + 3-sulfino-L-alanine (s_4105) <-> H+ (s_0794) + 3-sulfino-L-alanine (s_4104)  (cytoplasm)

125. 3AMP transport via diffusion (extracellular to periplasm) (r_4377)
   3'-AMP (s_4107) <-> 3'-AMP (s_4106)  (cytoplasm)

126. Palatinose transport in via proton symport (r_4379)
   H+ (s_0796) + 6-O-alpha-D-glucopyranosyl-D-fructofuranose (s_4109) <-> H+ (s_0794) + 6-O-alpha-D-glucopyranosyl-D-fructofuranose (s_4108)  (cytoplasm)

127. Acetylcysteine transport via proton symport (r_4381)
   H+ (s_0796) + N-acetyl-L-cysteine (s_4111) <-> H+ (s_0794) + N-acetyl-L-cysteine (s_4110)  (cytoplasm)

128. etrathionate transport via diffusion (r_4383)
   tetrathionate (s_4114) <-> tetrathionate (s_4112)  (cytoplasm)

129. 5-Dehydro-D-gluconate transport via proton symport (r_4385)
   H+ (s_0796) + 5-dehydro-D-gluconate (s_4118) <-> H+ (s_0794) + 5-dehydro-D-gluconate (s_4117)  (cytoplasm)

130. ala-L-asp-L transport via proton symport (r_4387)
   H+ (s_0796) + Ala-Asp (s_4119) <-> H+ (s_0794) + Ala-Asp (s_4120)  (cytoplasm)
   Genes: DAL5 or PTR2

131. 2',3'-Cyclic CMP transport in via proton symport (r_4389)
   H+ (s_0796) + 2',3'-cyclic CMP (s_4127) <-> H+ (s_0794) + 2',3'-cyclic CMP (s_4126)  (cytoplasm)

132. Methanol diffusion (r_4391)
   methanol (s_4123) -> methanol (s_4124)  (cytoplasm)

133. alpha-Methyl-D-glucoside transport via proton symport (r_4392)
   H+ (s_0796) + methyl alpha-D-glucopyranoside (s_4125) <-> H+ (s_0794) + methyl alpha-D-glucopyranoside (s_4122)  (cytoplasm)

134. D-tagatose uptake via diffusion (r_4395)
   D-tagatose (s_4130) <-> D-tagatose (s_4128)  (cytoplasm)
   Genes: HXT15 or HXT7 or HXT6 or HXT3 or HXT13 or HXT10 or HXT4 or HXT1 or HXT5 or HXT8 or HXT9 or HXT16 or HXT2 or HXT17 or HXT11
   Note: added after the Biolog update (PR #149); D-tagatose_C Source

135. Ala-Gln transport via proton symport (r_4398)
   H+ (s_0796) + Ala-Gln (s_4034) <-> H+ (s_0794) + Ala-Gln (s_4035)  (cytoplasm)
   Genes: DAL5 or PTR2

136. Ala-Thr transport via proton symport (extracellular to cytosol) (r_4402)
   H+ (s_0796) + Ala-Thr (s_4040) <-> H+ (s_0794) + Ala-Thr (s_4041)  (cytoplasm)
   Genes: DAL5 or PTR2
   Note: added after the Biolog update (PR #149); Ala-Thr_N Source

137. Gly-Asn transport via proton symport (extracellular to cytosol) (r_4404)
   H+ (s_0796) + Gly-Asn (s_4053) <-> H+ (s_0794) + Gly-Asn (s_4054)  (cytoplasm)
   Genes: DAL5 or PTR2
   Note: added after the Biolog update (PR #149); Gly-Asn_N Source

138. glycerol 1-phosphate transport (r_4405)
   glycerol 1-phosphate (s_4049) <-> glycerol 1-phosphate (s_4048)  (cytoplasm)
   Note: added after the Biolog update (PR #149); glycerol 1-phosphate_P Source

139. D-O-Phosphoserine transport in/out via proton symport (r_4406)
   H+ (s_0796) + O-phosphonatooxy-D-serine(2-) (s_4078) <-> H+ (s_0794) + O-phosphonatooxy-D-serine(2-) (s_4077)  (cytoplasm)

140. L-alanyl-L-glutamate transport in via proton symport (r_4408)
   H+ (s_0796) + Ala-Glu (s_4037) <-> H+ (s_0794) + Ala-Glu (s_4038)  (cytoplasm)
   Genes: DAL5 or PTR2

141. L-Cysteate transport via proton symport (r_4419)
   H+ (s_0796) + L-cysteate (s_4139) <-> H+ (s_0794) + L-cysteate (s_4138)  (cytoplasm)

142. 2-Hydroxyethanesulfonate transport via proton symport (r_4421)
   H+ (s_0796) + 2-hydroxyethane-1-sulfonate (s_4116) <-> H+ (s_0794) + 2-hydroxyethane-1-sulfonate (s_4115)  (cytoplasm)

143. 3-Oxalomalate transport via proton symport (r_4422)
   H+ (s_0796) + 3-oxalomalate(3-) (s_4137) <-> H+ (s_0794) + 3-oxalomalate(3-) (s_4136)  (cytoplasm)

144. Gly-Gln transport via proton symport (r_4424)
   H+ (s_0796) + Gly-Gln (s_4056) <-> H+ (s_0794) + Gly-Gln (s_4057)  (cytoplasm)
   Genes: DAL5 or PTR2

145. N-Acetylmethionine transport via proton symport (r_4427)
   H+ (s_0796) + N(alpha)-acetyl-L-methionine (s_4135) <-> H+ (s_0794) + N(alpha)-acetyl-L-methionine (s_4134)  (cytoplasm)

146. Phosphotyrosine transport via proton symport (r_4428)
   H+ (s_0796) + O(4)-phospho-L-tyrosine (s_4097) <-> H+ (s_0794) + O(4)-phospho-L-tyrosine (s_4096)  (cytoplasm)

147. Ala-His transport via proton symport (r_4429)
   H+ (s_0796) + Ala-His (s_4050) <-> H+ (s_0794) + Ala-His (s_4051)  (cytoplasm)
   Genes: DAL5 or PTR2

148. thymidine 3-monophosphate transport (r_4433)
   thymidine 3'-monophosphate (s_4045) <-> thymidine 3'-monophosphate (s_4044)  (cytoplasm)
   Note: added after the Biolog update (PR #149); thymidine 3'-monophosphate_P Source

149. thymidine 5-monophosphate transport (r_4434)
   thymidine 5'-monophosphate (s_4047) <-> thymidine 5'-monophosphate (s_4046)  (cytoplasm)
   Note: added after the Biolog update (PR #149); thymidine 5'-monophosphate_P Source

150. Gly-Glu transport via proton symport (extracellular to cytosol) (r_4437)
   H+ (s_0796) + Gly-Glu (s_4059) <-> H+ (s_0794) + Gly-Glu (s_4060)  (cytoplasm)
   Genes: DAL5 or PTR2
   Note: added after the Biolog update (PR #149); Gly-Glu_N Source

151. 23cGMP transport via diffusion (extracellular to periplasm) (r_4443)
   2',3'-cyclic GMP (s_4095) <-> 2',3'-cyclic GMP (s_4094)  (cytoplasm)

152. D-Glycerate 2-phosphate transport in/out via proton symport (r_4444)
   H+ (s_0796) + 2-phospho-D-glyceric acid (s_4141) <-> 2-phospho-D-glyceric acid (s_0188) + H+ (s_0794)  (cytoplasm)

153. 3-Phospho-D-glycerate transport in/out via proton symport (r_4445)
   H+ (s_0796) + 3-phosphonato-D-glycerate(3-) (s_4142) <-> 3-phosphonato-D-glycerate(3-) (s_0260) + H+ (s_0794)  (cytoplasm)

154. D-glucose 1-phosphate transport via diffusion (r_4446)
   D-glucose 1-phosphate (s_4145) <-> D-glucose 1-phosphate (s_0567)  (cytoplasm)

155. carbamoyl phosphate nuclear transport via diffusion (r_4447)
   carbamoyl phosphate (s_4146) <-> carbamoyl phosphate (s_0455)  (cytoplasm)

156. Met-Ala transport via proton symport (extracellular to cytosol) (r_4448)
   H+ (s_0796) + Met-Ala (s_4143) <-> H+ (s_0794) + Met-Ala (s_4144)  (cytoplasm)
   Genes: DAL5 or PTR2
   Note: added after the Biolog update (PR #149); Met-Ala_N Source

157. O-Phospho-L-serine transport in via proton symport (r_4450)
   H+ (s_0796) + 3-phospho-serine (s_4147) <-> 3-phospho-serine (s_0259) + H+ (s_0794)  (cytoplasm)

158. GMP transport via proton symport (r_4451)
   H+ (s_0796) + GMP (s_4148) <-> GMP (s_0782) + H+ (s_0794)  (cytoplasm)

159. myo-inositol phosphate transport via diffusion (extracellular to periplasm) (r_4452)
   myo-inositol hexakisphosphate (s_4149) <-> myo-inositol hexakisphosphate (s_1158)  (cytoplasm)

160. D-glucose 6-phosphate transport (r_4453)
   D-glucose 6-phosphate (s_4150) <-> D-glucose 6-phosphate (s_0568)  (cytoplasm)

161. UMP transport (r_4454)
   UMP (s_4151) <-> UMP (s_1545)  (cytoplasm)

162. Phosphoenolpyruvate transport in via proton symport (r_4455)
   H+ (s_0796) + phosphoenolpyruvate (s_4152) <-> H+ (s_0794) + phosphoenolpyruvate (s_1360)  (cytoplasm)

163. Mannose 6-phosphate transport via diffusion (extracellular to periplasm) (r_4456)
   D-mannose 6-phosphate (s_4153) <-> D-mannose 6-phosphate (s_0574)  (cytoplasm)

164. O-Phosphoryl-Ethanolamine transport in via proton symport (r_4457)
   H+ (s_0796) + O-phosphoethanolamine (s_4154) <-> H+ (s_0794) + O-phosphoethanolamine (s_1239)  (cytoplasm)
   Genes: DNF2

165. 6-Phospho-D-gluconate transport in/out via proton symport (r_4458)
   H+ (s_0796) + 6-phospho-D-gluconate (s_4155) <-> 6-phospho-D-gluconate (s_0340) + H+ (s_0794)  (cytoplasm)

166. MAN1P transport in/out via proton symport (r_4459)
   H+ (s_0796) + D-mannose 1-phosphate (s_4156) <-> D-mannose 1-phosphate (s_0573) + H+ (s_0794)  (cytoplasm)

167. Pyrophosphate transport in via proton symport (r_4460)
   2 H+ (s_0796) + diphosphate (s_4157) <-> diphosphate (s_0633) + 2 H+ (s_0794)  (cytoplasm)

168. Choline phosphate intracellular transport (r_4461)
   choline phosphate (s_4158) <-> choline phosphate (s_0514)  (cytoplasm)
   Note: added after the Biolog update (PR #149); choline phosphate_P Source

169. thiosulfate transport (r_4462)
   thiosulfate (s_4159) <-> thiosulfate (s_4113)  (cytoplasm)

170. AMP transport in/out via proton symport (r_4463)
   H+ (s_0796) + AMP (s_4160) <-> AMP (s_0423) + H+ (s_0794)  (cytoplasm)

171. 23cAMP transport via diffusion (extracellular to periplasm) (r_4464)
   2',3'-cyclic AMP (s_4161) <-> 2',3'-cyclic AMP (s_0131)  (cytoplasm)

172. Adenosine- 2'-Monophosphate transport in via proton symport (r_4465)
   H+ (s_0796) + adenosine 2'-phosphate (s_4162) <-> adenosine 2'-phosphate (s_0389) + H+ (s_0794)  (cytoplasm)

173. CMP transport in/out via proton symport (r_4466)
   H+ (s_0796) + CMP (s_4163) <-> CMP (s_0526) + H+ (s_0794)  (cytoplasm)

174. D-glucosamine transport via diffusion (extracellular to periplasm) (r_4467)
   D-Glucosamine (s_4164) <-> D-Glucosamine (s_3953)  (cytoplasm)

175. Dihydroxyacetone transport via facilitated diffusion (r_4470)
   glycerone (s_4167) <-> glycerone (s_0771)  (cytoplasm)

176. Ala-Leu transport via proton symport (extracellular to cytosol) (r_4471)
   H+ (s_0796) + Ala-Leu (s_4168) <-> H+ (s_0794) + Ala-Leu (s_4169)  (cytoplasm)
   Genes: DAL5 or PTR2
   Note: added after the Biolog update (PR #149); Ala-Leu_N Source

177. L-alanylglycine transport via proton antiport (r_4473)
   H+ (s_0796) + Ala-Gly (s_4170) <-> H+ (s_0794) + Ala-Gly (s_4171)  (cytoplasm)
   Genes: DAL5 or PTR2

178. N-acetyl-L-glutamate transport (r_4475)
   N-acetyl-L-glutamate (s_4172) <-> N-acetyl-L-glutamate (s_4173)  (cytoplasm)
   Note: added after the Biolog update (PR #149); N-acetyl-L-glutamate_N Source

179. Lipoamide transport via proton symport (r_4477)
   H+ (s_0796) + lipoamide (s_4174) <-> H+ (s_0794) + lipoamide (s_4175)  (cytoplasm)

180. L-methionine S-oxide transport via diffusion (extracellular) (r_4478)
   L-Methionine S-oxide (s_4176) <-> L-Methionine S-oxide (s_3837)  (cytoplasm)

181. Cysteamine transport via proton antiport (r_4480)
   H+ (s_0796) + cysteamine (s_4074) <-> H+ (s_0794) + cysteamine (s_4073)  (cytoplasm)

182. Ca(2+) transport (r_4587)
   H+ (s_0796) + Ca(2+) (s_4199) <-> H+ (s_0794) + Ca(2+) (s_3880)  (cytoplasm)
   Genes: SMF1
   Note: added for BiomassUpdate (PR #174)

183. chloride transport (r_4588)
   chloride (s_4200) <-> chloride (s_3778)  (cytoplasm)
   Genes: BOR1
   Note: added for BiomassUpdate (PR #174)

184. Cu2(+) transport (r_4589)
   H+ (s_0796) + Cu2(+) (s_4201) <-> H+ (s_0794) + Cu2(+) (s_4019)  (cytoplasm)
   Genes: SMF1
   Note: added for BiomassUpdate (PR #174)

185. Mn(2+) transport (r_4590)
   H+ (s_0796) + Mn(2+) (s_4202) <-> H+ (s_0794) + Mn(2+) (s_3801)  (cytoplasm)
   Genes: ALR1
   Note: added for BiomassUpdate (PR #174)

186. Zn(2+) transport (r_4591)
   H+ (s_0796) + Zn(2+) (s_4203) <-> H+ (s_0794) + Zn(2+) (s_3822)  (cytoplasm)
   Genes: ZRT1 or ZRT2
   Note: added for BiomassUpdate (PR #174)

187. Mg(2+) transport (r_4592)
   H+ (s_0796) + Mg(2+) (s_4204) <-> H+ (s_0794) + Mg(2+) (s_4013)  (cytoplasm)
   Genes: HIP1 or ALR1
   Note: added for BiomassUpdate (PR #174)

188. ethyl hexanoate transport (r_4639)
   ethyl hexanoate (s_4221) <-> ethyl hexanoate (s_4226)  (cytoplasm)
   Note: added for FA ester pathways (PR #190)

189. ethyl octanoate transport (r_4640)
   ethyl octanoate (s_4222) <-> ethyl octanoate (s_4227)  (cytoplasm)
   Note: added for FA ester pathways (PR #190)

190. ethyl butanoate transport (r_4641)
   ethyl butanoate (s_4223) <-> ethyl butanoate (s_4228)  (cytoplasm)
   Note: added for FA ester pathways (PR #190)

191. hexyl acetate transport (r_4642)
   hexyl acetate (s_4224) -> hexyl acetate (s_4229)  (cytoplasm)
   Note: added for FA ester pathways (PR #190)

192. ethyl decanoate transport (r_4643)
   ethyl decanoate (s_4225) -> ethyl decanoate (s_4230)  (cytoplasm)
   Note: added for FA ester pathways (PR #190)

193. propanal transport, cytosol (r_4656)
   propanal (s_4232) <-> propanal (s_4236)  (cytoplasm)
   Note: added for FA ester pathways (PR #190)

194. 1-propyl alcohol transport, cytosol (r_4657)
   propanol (s_4233) <-> propanol (s_4237)  (cytoplasm)
   Note: added for FA ester pathways (PR #190)

195. methional transport, cytosol (r_4665)
   methional (s_4238) <-> methional (s_4242)  (cytoplasm)
   Note: added for FA ester pathways (PR #190)

196. methionol transport, cytosol (r_4666)
   methionol (s_4239) <-> methionol (s_4243)  (cytoplasm)
   Note: added for FA ester pathways (PR #190)

197. (4-hydroxyphenyl)acetaldehyde transport, cytosol (r_4674)
   (4-hydroxyphenyl)acetaldehyde (s_4244) <-> (4-hydroxyphenyl)acetaldehyde (s_4248)  (cytoplasm)
   Note: added for FA ester pathways (PR #190)

198. tyrosol transport, cytosol (r_4675)
   tyrosol (s_4245) <-> tyrosol (s_4249)  (cytoplasm)
   Note: added for FA ester pathways (PR #190)

199. tyrosyl acetate transport (r_4688)
   tyrosyl acetate (s_4254) -> tyrosyl acetate (s_4255)  (cytoplasm)
   Note: added for FA ester pathways (PR #190)

200. methionyl acetate transport (r_4691)
   methionyl acetate (s_4256) -> methionyl acetate (s_4257)  (cytoplasm)
   Note: added for FA ester pathways (PR #190)

201. propyl acetate transport (r_4694)
   propyl acetate (s_4258) -> propyl acetate (s_4259)  (cytoplasm)
   Note: added for FA ester pathways (PR #190)

202. ethyl-(2S)-lactate transport (r_4726)
   ethyl (2S)-lactate (s_4271) <-> ethyl (2S)-lactate (s_4270)  (cytoplasm)
   Note: Volatile esters and polyphosphate curation (PR #337)

203. ethyl-(2R)-lactate transport (r_4728)
   ethyl (2R)-lactate (s_4273) <-> ethyl (2R)-lactate (s_4272)  (cytoplasm)
   Note: Volatile esters and polyphosphate curation (PR #337)

204. diethyl-succinate transport (r_4730)
   diethyl succinate (s_4274) <-> diethyl succinate (s_4275)  (cytoplasm)
   Note: Volatile esters and polyphosphate curation (PR #337)

205. monoethyl-succinate transport (r_4732)
   monoethyl succinate (s_4276) <-> monoethyl succinate (s_4277)  (cytoplasm)
   Note: Volatile esters and polyphosphate curation (PR #337)

206. ethyl-benzoate transport (r_4734)
   ethyl benzoate (s_4278) <-> ethyl benzoate (s_4279)  (cytoplasm)
   Note: Volatile esters and polyphosphate curation (PR #337)

207. ethyl-pyruvate transport (r_4736)
   ethyl pyruvate (s_4280) <-> ethyl pyruvate (s_4281)  (cytoplasm)
   Note: Volatile esters and polyphosphate curation (PR #337)

208. benzyl-acetate transport (r_4738)
   benzyl acetate (s_4288) <-> benzyl acetate (s_4289)  (cytoplasm)
   Note: Volatile esters and polyphosphate curation (PR #337)

209. ethyl-isobutyrate transport (r_4740)
   ethyl isobutyrate (s_4286) <-> ethyl isobutyrate (s_4287)  (cytoplasm)
   Note: Volatile esters and polyphosphate curation (PR #337)

210. ethyl-2-methylbutyrate transport (r_4742)
   ethyl 2-methylbutyrate (s_4283) <-> ethyl 2-methylbutyrate (s_4284)  (cytoplasm)
   Note: Volatile esters and polyphosphate curation (PR #337)

Genes: PMP1, PMP2, PMA1, PMA2, YND1, FCY2, FCY21, FCY22, ATO3, MEP1, MEP2, MEP3, HNM1, TPN1, HXT15, HXT7, HXT6, HXT3, HXT13, HXT10, HXT4, HXT1, HXT5, HXT8, HXT9, HXT16, HXT2, HXT17, HXT11, PDR11, AUS1, MPH2, STL1, MPH3, GAL2, CIN10, OPT1, GUP1, GUP2, AGP1, GAP1, TAT2, PUT4, DIP5, ITR1, ITR2, FET4, FET3, GNP1, AGP3, BAP2, TAT1, BAP3, HIP1, LYP1, MUP1, MUP3, TMS1, MAL31, MAL11, TNA1, PHO89, PHO87, PHO90, PHO84, PHO91, NHX1, TRK1, TPO1, TPO4, SAM3, NHA1, AGP2, DUR3, TPO2, TPO3, SUL1, SUL2, AQY2, AQY1, DET1, YOL075C, DAL5, PTR2, DNF2, SMF1, BOR1, ALR1, ZRT1, ZRT2